Other Amino Acid Metabolism in Reyranella massiliensis 521
Subsystem of EMBL GEMs Reyranella massiliensis 521, a genome-scale metabolic model of Reyranella massiliensis 521. It holds 4 reactions and 8 genes.
The model file names no subsystems; reactions are grouped by the subsystem or pathway that their identifiers have in BiGG, VMH, KEGG or MetaCyc, so a group may be only a fragment of its pathway.

1. Amidase (AMID4), EC 3.5.1.4
   H2O + Acetamide → Acetate + Ammonium  (cytosol)
   Genes: WP_020697901.1

2. Choline dehydrogenase (CHOLD), EC 1.1.1.1
   Choline + Nicotinamide adenine dinucleotide → Betaine aldehyde + H+ + Nicotinamide adenine dinucleotide - reduced  (cytosol)
   Genes: WP_020695106.1 or WP_020698073.1

3. D amino acid oxidase (DALAOX), EC 1.4.3.3
   D-Alanine + H2O + O2 → Hydrogen peroxide + Ammonium + Pyruvate  (cytosol)
   Genes: WP_020694900.1 or WP_043284279.1

4. G glutamyltransferase (GTMLT), EC 2.3.2.2
   L-Alanine + Reduced glutathione → Cys-Gly + 5 L Glutamyl L alanine  (cytosol)
   Genes: WP_020696045.1 or (WP_020695096.1 and WP_020698475.1)